Mismatch repair - Edwardsiella piscicida C07-087
KEGG pathway etc03430
Organism: Edwardsiella piscicida C07-087 (Prokaryotes > Bacteria > Enterobacteria > Edwardsiella)
Projected from a reference pathway through KEGG orthologs, so not all of it need apply to this organism.
Class: Genetic Information Processing > Replication and repair

[Genes]
* ETAC_13830: DNA mismatch repair protein MutS [K03555]
* ETAC_01520: DNA mismatch repair protein MutL [K03572]
* ETAC_13885: DNA mismatch repair protein [K03573]
* ETAC_00480: ATP-dependent DNA helicase UvrD/PcrA [K03657; EC 5.6.2.4]
* sbcB (ETAC_05585): exonuclease I [K01141; EC 3.1.11.1]
* xseA (ETAC_13430): exodeoxyribonuclease VII large subunit [K03601; EC 3.1.11.6]
* ETAC_04680: Exodeoxyribonuclease VII small subunit [K03602; EC 3.1.11.6]
* ETAC_14095: ssDNA exonuclease RecJ [K07462; EC 3.1.-.-]
* ETAC_12955: single stranded DNA-binding protein [K03111]
* ETAC_15155: ssDNA-binding protein [K03111]
* dnaE (ETAC_03635): DNA polymerase III subunit alpha [K02337; EC 2.7.7.7]
* ETAC_00010: DNA polymerase III subunit beta [K02338; EC 2.7.7.7]
* ETAC_04870: DNA polymerase III subunits gamma and tau [K02343; EC 2.7.7.7]
* holA (ETAC_12685): DNA polymerase III subunit delta [K02340; EC 2.7.7.7]
* ETAC_09940: DNA polymerase III subunit delta' [K02341; EC 2.7.7.7]
* ETAC_13600: DNA polymerase III subunit epsilon [K02342; EC 2.7.7.7]
* ETAC_07240: DNA polymerase III subunit theta [K02345; EC 2.7.7.7]
* ETAC_14775: DNA polymerase III subunit chi [K02339; EC 2.7.7.7]
* ETAC_02315: DNA polymerase III psi subunit [K02344; EC 2.7.7.7]
* ligA (ETAC_05460): NAD-dependent DNA ligase LigA [K01972; EC 6.5.1.2]
* ETAC_02060: retron adenine methylase [K06223; EC 2.1.1.72]
* ETAC_15540: Methyl-directed repair DNA adenine methylase [K06223; EC 2.1.1.72]
